One subsystem of Psychrobacter_sp_S23_bc19_testmultiplegenomes (TheMEMOLab/SalmonMicrobialGenomeAtlas_SMGA), a genome-scale metabolic model of an organism or community that the file does not name: 117 reactions and 26 genes (part 2 of 2).

67. 3-hydroxyacyl-[acyl-carrier-protein] dehydratase (n-C18:0), EC 2.3.1.-, 4.2.1.-, 4.2.1.61
   (R)-3-Hydroxyoctadecanoyl-[acyl-carrier protein] → H2O + trans-octadec-2-enoyl-[acyl-carrier protein]  (cytosol)
   Genes: Psychrobacter_sp._S23_bc19__testmultiplegenomes.RAST.CDS.630

68. enoyl-[acyl-carrier-protein] reductase (NADH) (n-C18:0), EC 1.3.1.9
   H+ + NADH + trans-octadec-2-enoyl-[acyl-carrier protein] → NAD+ + Octadecanoyl-ACP (n-C18:0ACP)  (cytosol)
   Genes: Psychrobacter_sp._S23_bc19__testmultiplegenomes.RAST.CDS.1413

69. enoyl-[acyl-carrier-protein] reductase (NADPH) (n-C18:0), EC 1.3.1.10
   H+ + NADPH + trans-octadec-2-enoyl-[acyl-carrier protein] → NADP+ + Octadecanoyl-ACP (n-C18:0ACP)  (cytosol)
   Genes: Psychrobacter_sp._S23_bc19__testmultiplegenomes.RAST.CDS.1958

70. enoyl-[acyl-carrier-protein] reductase (NADPH) (n-C16:0), EC 1.3.1.10
   H+ + NADPH + trans-Hexadec-2-enoyl-[acyl-carrier protein] → NADP+ + Palmitoyl-ACP (n-C16:0ACP)  (cytosol)
   Genes: Psychrobacter_sp._S23_bc19__testmultiplegenomes.RAST.CDS.1958

71. enoyl-[acyl-carrier-protein] reductase (NADPH) (n-C14:0), EC 2.3.1.86
   H+ + NADPH + trans-Tetradec-2-enoyl-[acyl-carrier protein] → Myristoyl-ACP (n-C14:0ACP) + NADP+  (cytosol)
   Genes: Psychrobacter_sp._S23_bc19__testmultiplegenomes.RAST.CDS.1958

72. 14-methyl-trans-pentadec-2-enoyl-ACPNAD+ oxidoreductase (A-specific)
   14-methyl-trans-pentadec-2-enoyl-ACP + H+ + NADH → 14-methyl-pentadecanoyl-ACP + NAD+  (cytosol)
   Genes: Psychrobacter_sp._S23_bc19__testmultiplegenomes.RAST.CDS.1413

73. 4-methyl-trans-pent-2-enoyl-ACPNAD+ oxidoreductase (A-specific)
   4-methyl-trans-pent-2-enoyl-ACP + H+ + NADH → 4-methyl-pentanoyl-ACP + NAD+  (cytosol)
   Genes: Psychrobacter_sp._S23_bc19__testmultiplegenomes.RAST.CDS.1413

74. 6-methyl-trans-hept-2-enoyl-ACPNAD+ oxidoreductase (A-specific)
   6-methyl-trans-hept-2-enoyl-ACP + H+ + NADH → 6-methyl-heptanoyl-ACP + NAD+  (cytosol)
   Genes: Psychrobacter_sp._S23_bc19__testmultiplegenomes.RAST.CDS.1413

75. 6-methyl-trans-oct-2-enoyl-ACPNAD+ oxidoreductase (A-specific)
   6-methyl-trans-oct-2-enoyl-ACP + H+ + NADH → 6-methyl-octanoyl-ACP + NAD+  (cytosol)
   Genes: Psychrobacter_sp._S23_bc19__testmultiplegenomes.RAST.CDS.1413

76. 8-methyl-trans-dec-2-enoyl-ACPNAD+ oxidoreductase (A-specific)
   8-methyl-trans-dec-2-enoyl-ACP + H+ + NADH → 8-methyl-decanoyl-ACP + NAD+  (cytosol)
   Genes: Psychrobacter_sp._S23_bc19__testmultiplegenomes.RAST.CDS.1413

77. 8-methyl-trans-non-2-enoyl-ACPNAD+ oxidoreductase (A-specific)
   8-methyl-trans-non-2-enoyl-ACP + H+ + NADH → 8-methyl-nonanoyl-ACP + NAD+  (cytosol)
   Genes: Psychrobacter_sp._S23_bc19__testmultiplegenomes.RAST.CDS.1413

78. 9-methyl-trans-dec-2-enoyl-ACPNAD+ oxidoreductase (A-specific)
   9-methyl-trans-dec-2-enoyl-ACP + H+ + NADH → 9-methyl-decanoyl-ACP + NAD+  (cytosol)
   Genes: Psychrobacter_sp._S23_bc19__testmultiplegenomes.RAST.CDS.1413

79. 3-hydroxyacyl-CoA dehydratase (3-hydroxyisobutyryl-CoA), EC 4.2.1.17
   2-Methylprop-2-enoyl-CoA + H2O → (S)-3-Hydroxyisobutyryl-CoA  (cytosol)
   Genes: Psychrobacter_sp._S23_bc19__testmultiplegenomes.RAST.CDS.763 or Psychrobacter_sp._S23_bc19__testmultiplegenomes.RAST.CDS.2870 or Psychrobacter_sp._S23_bc19__testmultiplegenomes.RAST.CDS.2367 or Psychrobacter_sp._S23_bc19__testmultiplegenomes.RAST.CDS.76 or Psychrobacter_sp._S23_bc19__testmultiplegenomes.RAST.CDS.1652

80. 3-hydroxyacyl-CoA dehydratase (3-hydroxytetradecanoyl-CoA), EC 4.2.1.17, 4.2.1.74
   (S)-3-Hydroxytetradecanoyl-CoA ⇌ H2O + trans-Tetradec-2-enoyl-CoA  (cytosol)
   Genes: (Psychrobacter_sp._S23_bc19__testmultiplegenomes.RAST.CDS.1652 or Psychrobacter_sp._S23_bc19__testmultiplegenomes.RAST.CDS.763 or Psychrobacter_sp._S23_bc19__testmultiplegenomes.RAST.CDS.2870 or Psychrobacter_sp._S23_bc19__testmultiplegenomes.RAST.CDS.2367 or Psychrobacter_sp._S23_bc19__testmultiplegenomes.RAST.CDS.76) or Psychrobacter_sp._S23_bc19__testmultiplegenomes.RAST.CDS.1542

81. acyl-CoA dehydrogenase (tetradecanoyl-CoA), EC 1.3.3.6, 1.3.8.7, 1.3.8.8
   FAD + Tetradecanoyl-CoA (n-C14:0CoA) ⇌ FADH2 + trans-Tetradec-2-enoyl-CoA  (cytosol)
   Genes: Psychrobacter_sp._S23_bc19__testmultiplegenomes.RAST.CDS.2662 or Psychrobacter_sp._S23_bc19__testmultiplegenomes.RAST.CDS.205 or Psychrobacter_sp._S23_bc19__testmultiplegenomes.RAST.CDS.2025 or Psychrobacter_sp._S23_bc19__testmultiplegenomes.RAST.CDS.1654 or Psychrobacter_sp._S23_bc19__testmultiplegenomes.RAST.CDS.1092

82. 3-hydroxyacyl-CoA dehydratase (3-hydroxyhexadecanoyl-CoA), EC 4.2.1.17, 4.2.1.74
   (S)-3-Hydroxyhexadecanoyl-CoA ⇌ H2O + trans-Hexadec-2-enoyl-CoA  (cytosol)
   Genes: (Psychrobacter_sp._S23_bc19__testmultiplegenomes.RAST.CDS.1652 or Psychrobacter_sp._S23_bc19__testmultiplegenomes.RAST.CDS.763 or Psychrobacter_sp._S23_bc19__testmultiplegenomes.RAST.CDS.2870 or Psychrobacter_sp._S23_bc19__testmultiplegenomes.RAST.CDS.2367 or Psychrobacter_sp._S23_bc19__testmultiplegenomes.RAST.CDS.76) or Psychrobacter_sp._S23_bc19__testmultiplegenomes.RAST.CDS.1542

83. acyl-CoA dehydrogenase (hexadecanoyl-CoA), EC 1.3.3.6, 1.3.8.7, 1.3.8.8
   FAD + Palmitoyl-CoA (n-C16:0CoA) ⇌ FADH2 + trans-Hexadec-2-enoyl-CoA  (cytosol)
   Genes: Psychrobacter_sp._S23_bc19__testmultiplegenomes.RAST.CDS.205 or Psychrobacter_sp._S23_bc19__testmultiplegenomes.RAST.CDS.2662 or Psychrobacter_sp._S23_bc19__testmultiplegenomes.RAST.CDS.1092 or Psychrobacter_sp._S23_bc19__testmultiplegenomes.RAST.CDS.2025 or Psychrobacter_sp._S23_bc19__testmultiplegenomes.RAST.CDS.1654

84. 2-Methylprop-2-enoyl-CoA (2-Methylbut-2-enoyl-CoA)
   2-methylcrotonoyl-CoA(4-) + H2O ⇌ (2S,3S)-3-hydroxy-2-methylbutanoyl-CoA(4-)  (cytosol)
   Genes: Psychrobacter_sp._S23_bc19__testmultiplegenomes.RAST.CDS.2028 or (Psychrobacter_sp._S23_bc19__testmultiplegenomes.RAST.CDS.1652 or Psychrobacter_sp._S23_bc19__testmultiplegenomes.RAST.CDS.76 or Psychrobacter_sp._S23_bc19__testmultiplegenomes.RAST.CDS.763 or Psychrobacter_sp._S23_bc19__testmultiplegenomes.RAST.CDS.2367 or Psychrobacter_sp._S23_bc19__testmultiplegenomes.RAST.CDS.2870)

85. 3-hydroxyacyl-CoA dehydrogenase (2-Methylacetoacetyl-CoA), EC 1.1.1.178, 1.1.1.35
   (2S,3S)-3-hydroxy-2-methylbutanoyl-CoA(4-) + NAD+ ⇌ 2-methylacetoacetyl-CoA(4-) + H+ + NADH  (cytosol)
   Genes: Psychrobacter_sp._S23_bc19__testmultiplegenomes.RAST.CDS.2028 and (Psychrobacter_sp._S23_bc19__testmultiplegenomes.RAST.CDS.1652 or Psychrobacter_sp._S23_bc19__testmultiplegenomes.RAST.CDS.76 or Psychrobacter_sp._S23_bc19__testmultiplegenomes.RAST.CDS.2028)

86. Fatty-Acid- Coenzyme A Ligase (Tetradecanoate)
   ATP + CoA + tetradecanoate (n-C14:0) → AMP + Diphosphate + Tetradecanoyl-CoA (n-C14:0CoA)  (cytosol)
   Genes: Psychrobacter_sp._S23_bc19__testmultiplegenomes.RAST.CDS.1097 or Psychrobacter_sp._S23_bc19__testmultiplegenomes.RAST.CDS.155 or Psychrobacter_sp._S23_bc19__testmultiplegenomes.RAST.CDS.2026 or Psychrobacter_sp._S23_bc19__testmultiplegenomes.RAST.CDS.154 or Psychrobacter_sp._S23_bc19__testmultiplegenomes.RAST.CDS.1096

87. C160 Fatty Acid Activation
   ATP + CoA + Hexadecanoate (n-C16:0) → AMP + Palmitoyl-CoA (n-C16:0CoA) + Diphosphate  (cytosol)
   Genes: Psychrobacter_sp._S23_bc19__testmultiplegenomes.RAST.CDS.1097 or Psychrobacter_sp._S23_bc19__testmultiplegenomes.RAST.CDS.155 or Psychrobacter_sp._S23_bc19__testmultiplegenomes.RAST.CDS.1096 or Psychrobacter_sp._S23_bc19__testmultiplegenomes.RAST.CDS.154 or Psychrobacter_sp._S23_bc19__testmultiplegenomes.RAST.CDS.2026

88. Fatty-Acid- Coenzyme A Ligase (Hexadecenoate)
   ATP + CoA + Hexadecenoate (n-C16:1) ⇌ AMP + Hexadecenoyl-CoA (n-C16:1CoA) + Diphosphate  (cytosol)
   Genes: Psychrobacter_sp._S23_bc19__testmultiplegenomes.RAST.CDS.1097 or Psychrobacter_sp._S23_bc19__testmultiplegenomes.RAST.CDS.155 or Psychrobacter_sp._S23_bc19__testmultiplegenomes.RAST.CDS.2026 or Psychrobacter_sp._S23_bc19__testmultiplegenomes.RAST.CDS.1096 or Psychrobacter_sp._S23_bc19__testmultiplegenomes.RAST.CDS.154

89. C180 Fatty Acid Activation
   ATP + CoA + octadecanoate (n-C18:0) → AMP + Diphosphate + Stearoyl-CoA (n-C18:0CoA)  (cytosol)
   Genes: Psychrobacter_sp._S23_bc19__testmultiplegenomes.RAST.CDS.155 or Psychrobacter_sp._S23_bc19__testmultiplegenomes.RAST.CDS.1097 or Psychrobacter_sp._S23_bc19__testmultiplegenomes.RAST.CDS.1096 or Psychrobacter_sp._S23_bc19__testmultiplegenomes.RAST.CDS.154 or Psychrobacter_sp._S23_bc19__testmultiplegenomes.RAST.CDS.2026

90. C181 Fatty Acid Activation
   ATP + CoA + octadecenoate (n-C18:1) → AMP + Octadecenoyl-CoA (n-C18:1CoA) + Diphosphate  (cytosol)
   Genes: Psychrobacter_sp._S23_bc19__testmultiplegenomes.RAST.CDS.1097 or Psychrobacter_sp._S23_bc19__testmultiplegenomes.RAST.CDS.155 or Psychrobacter_sp._S23_bc19__testmultiplegenomes.RAST.CDS.154 or Psychrobacter_sp._S23_bc19__testmultiplegenomes.RAST.CDS.1096 or Psychrobacter_sp._S23_bc19__testmultiplegenomes.RAST.CDS.2026

91. fatty-acid--CoA ligase (ANTEISO15)
   ATP + CoA + Fatty acid (Anteiso-C15:0) ⇌ fa4coa,Anteiso-C15:0 CoA Anteisopentadecanoyl-CoA + AMP + Diphosphate  (cytosol)
   Genes: Psychrobacter_sp._S23_bc19__testmultiplegenomes.RAST.CDS.1096 or Psychrobacter_sp._S23_bc19__testmultiplegenomes.RAST.CDS.154 or Psychrobacter_sp._S23_bc19__testmultiplegenomes.RAST.CDS.2026 or Psychrobacter_sp._S23_bc19__testmultiplegenomes.RAST.CDS.155 or Psychrobacter_sp._S23_bc19__testmultiplegenomes.RAST.CDS.1097

92. fatty-acid--CoA ligase (ANTEISO17)
   ATP + CoA + Fatty acid (Anteiso-C17:0) ⇌ fa12coa,Anteiso-C17:0 CoA Anteisoheptadecanoyl-CoA + AMP + Diphosphate  (cytosol)
   Genes: Psychrobacter_sp._S23_bc19__testmultiplegenomes.RAST.CDS.1096 or Psychrobacter_sp._S23_bc19__testmultiplegenomes.RAST.CDS.154 or Psychrobacter_sp._S23_bc19__testmultiplegenomes.RAST.CDS.2026 or Psychrobacter_sp._S23_bc19__testmultiplegenomes.RAST.CDS.1097 or Psychrobacter_sp._S23_bc19__testmultiplegenomes.RAST.CDS.155

93. fatty-acid--CoA ligase (ISO14)
   ATP + CoA + Fatty acid (Iso-C14:0) ⇌ AMP + fa1coa,Iso-C14:0 CoA Isotetradecanoyl-CoA + Diphosphate  (cytosol)
   Genes: Psychrobacter_sp._S23_bc19__testmultiplegenomes.RAST.CDS.2026 or Psychrobacter_sp._S23_bc19__testmultiplegenomes.RAST.CDS.1096 or Psychrobacter_sp._S23_bc19__testmultiplegenomes.RAST.CDS.154 or Psychrobacter_sp._S23_bc19__testmultiplegenomes.RAST.CDS.1097 or Psychrobacter_sp._S23_bc19__testmultiplegenomes.RAST.CDS.155

94. fatty-acid--CoA ligase (ISO15)
   ATP + CoA + Fatty acid (Iso-C15:0) ⇌ AMP + fa3coa,Iso-C15:0 CoA Isopentadecanoyl-CoA + Diphosphate  (cytosol)
   Genes: Psychrobacter_sp._S23_bc19__testmultiplegenomes.RAST.CDS.1097 or Psychrobacter_sp._S23_bc19__testmultiplegenomes.RAST.CDS.155 or Psychrobacter_sp._S23_bc19__testmultiplegenomes.RAST.CDS.154 or Psychrobacter_sp._S23_bc19__testmultiplegenomes.RAST.CDS.1096 or Psychrobacter_sp._S23_bc19__testmultiplegenomes.RAST.CDS.2026

95. fatty-acid--CoA ligase (ISO16)
   ATP + CoA + Fatty acid (iso-C16:0) ⇌ AMP + fa6coa,Iso-C16:0 CoA Isohexadecanoyl-CoA + Diphosphate  (cytosol)
   Genes: Psychrobacter_sp._S23_bc19__testmultiplegenomes.RAST.CDS.1097 or Psychrobacter_sp._S23_bc19__testmultiplegenomes.RAST.CDS.155 or Psychrobacter_sp._S23_bc19__testmultiplegenomes.RAST.CDS.2026 or Psychrobacter_sp._S23_bc19__testmultiplegenomes.RAST.CDS.154 or Psychrobacter_sp._S23_bc19__testmultiplegenomes.RAST.CDS.1096

96. fatty-acid--CoA ligase (ISO17)
   ATP + CoA + Fatty acid (Iso-C17:0) ⇌ AMP + fa11coa, Iso-C17:0 CoA Isoheptadecanoyl-CoA + Diphosphate  (cytosol)
   Genes: Psychrobacter_sp._S23_bc19__testmultiplegenomes.RAST.CDS.1097 or Psychrobacter_sp._S23_bc19__testmultiplegenomes.RAST.CDS.155 or Psychrobacter_sp._S23_bc19__testmultiplegenomes.RAST.CDS.2026 or Psychrobacter_sp._S23_bc19__testmultiplegenomes.RAST.CDS.1096 or Psychrobacter_sp._S23_bc19__testmultiplegenomes.RAST.CDS.154

97. 3-hydroxyacyl-CoA dehydrogenase (acetoacetyl-CoA), EC 1.1.1.35
   Acetoacetyl-CoA + H+ + NADH ⇌ (S)-3-hydroxybutanoyl-CoA(4-) + NAD+  (cytosol)
   Genes: (Psychrobacter_sp._S23_bc19__testmultiplegenomes.RAST.CDS.1652 or Psychrobacter_sp._S23_bc19__testmultiplegenomes.RAST.CDS.2028 or Psychrobacter_sp._S23_bc19__testmultiplegenomes.RAST.CDS.76) or (Psychrobacter_sp._S23_bc19__testmultiplegenomes.RAST.CDS.763 or Psychrobacter_sp._S23_bc19__testmultiplegenomes.RAST.CDS.2367 or Psychrobacter_sp._S23_bc19__testmultiplegenomes.RAST.CDS.2870 or Psychrobacter_sp._S23_bc19__testmultiplegenomes.RAST.CDS.76 or Psychrobacter_sp._S23_bc19__testmultiplegenomes.RAST.CDS.1652)

98. 3-hydroxyacyl-CoA dehydratase (3-hydroxybutanoyl-CoA), EC 4.2.1.150, 4.2.1.17, 4.2.1.55
   (S)-3-hydroxybutanoyl-CoA(4-) ⇌ crotonoyl-CoA(4-) + H2O  (cytosol)
   Genes: (Psychrobacter_sp._S23_bc19__testmultiplegenomes.RAST.CDS.1652 or Psychrobacter_sp._S23_bc19__testmultiplegenomes.RAST.CDS.2367 or Psychrobacter_sp._S23_bc19__testmultiplegenomes.RAST.CDS.2870 or Psychrobacter_sp._S23_bc19__testmultiplegenomes.RAST.CDS.763 or Psychrobacter_sp._S23_bc19__testmultiplegenomes.RAST.CDS.76) or Psychrobacter_sp._S23_bc19__testmultiplegenomes.RAST.CDS.1542

99. 3-hydroxyacyl-CoA dehydrogenase (3-oxohexanoyl-CoA), EC 1.1.1.211, 1.1.1.35
   3-Oxohexanoyl-CoA + H+ + NADH ⇌ (S)-3-Hydroxyhexanoyl-CoA + NAD+  (cytosol)
   Genes: Psychrobacter_sp._S23_bc19__testmultiplegenomes.RAST.CDS.2028 or Psychrobacter_sp._S23_bc19__testmultiplegenomes.RAST.CDS.76 or Psychrobacter_sp._S23_bc19__testmultiplegenomes.RAST.CDS.1652

100. 3-hydroxyadipyl-CoA dehydrogenase (NADH), EC 1.1.1.157, 1.1.1.35
   (3S)-3-Hydroxyadipyl-CoA + NAD+ → H+ + NADH + 3-Oxoadipyl-CoA  (cytosol)
   Genes: (Psychrobacter_sp._S23_bc19__testmultiplegenomes.RAST.CDS.1652 or Psychrobacter_sp._S23_bc19__testmultiplegenomes.RAST.CDS.2028 or Psychrobacter_sp._S23_bc19__testmultiplegenomes.RAST.CDS.76) and Psychrobacter_sp._S23_bc19__testmultiplegenomes.RAST.CDS.2028

101. beta-ketoacyl-ACP synthase, EC 2.3.1.-, 2.3.1.179, 2.3.1.180
   Acetyl-ACP + H+ + Malonyl-[acyl-carrier protein] → acyl carrier protein + Acetoacetyl-ACP + CO2  (cytosol)
   Genes: Psychrobacter_sp._S23_bc19__testmultiplegenomes.RAST.CDS.1958 or Psychrobacter_sp._S23_bc19__testmultiplegenomes.RAST.CDS.115 or Psychrobacter_sp._S23_bc19__testmultiplegenomes.RAST.CDS.22

102. 3-oxoacyl-[acyl-carrier-protein] reductase (n-C4:0), EC 1.1.1.100
   Acetoacetyl-ACP + H+ + NADPH ⇌ (3R)-3-Hydroxyacyl-[acyl-carrier protein] + NADP+  (cytosol)
   Genes: Psychrobacter_sp._S23_bc19__testmultiplegenomes.RAST.CDS.2200 or Psychrobacter_sp._S23_bc19__testmultiplegenomes.RAST.CDS.1958 or Psychrobacter_sp._S23_bc19__testmultiplegenomes.RAST.CDS.2334

103. 3-hydroxyacyl-[acyl-carrier-protein] dehydratase (n-C4:0), EC 4.2.1.58
   (3R)-3-Hydroxyacyl-[acyl-carrier protein] → But-2-enoyl-[acyl-carrier protein] + H2O  (cytosol)
   Genes: Psychrobacter_sp._S23_bc19__testmultiplegenomes.RAST.CDS.630

104. enoyl-[acyl-carrier-protein] reductase (NADH) (n-C4:0), EC 2.3.1.-
   But-2-enoyl-[acyl-carrier protein] + H+ + NADH → Butyryl-ACP (n-C4:0ACP) + NAD+  (cytosol)
   Genes: Psychrobacter_sp._S23_bc19__testmultiplegenomes.RAST.CDS.1413

105. 3-oxoacyl-[acyl-carrier-protein] synthase (n-C6:0), EC 2.3.1.86
   Butyryl-ACP (n-C4:0ACP) + H+ + Malonyl-[acyl-carrier protein] → 3-Oxohexanoyl-[acyl-carrier protein] + acyl carrier protein + CO2  (cytosol)
   Genes: Psychrobacter_sp._S23_bc19__testmultiplegenomes.RAST.CDS.1958 or Psychrobacter_sp._S23_bc19__testmultiplegenomes.RAST.CDS.115 or Psychrobacter_sp._S23_bc19__testmultiplegenomes.RAST.CDS.22

106. 3-oxoacyl-[acyl-carrier-protein] reductase (n-C6:0), EC 1.1.1.100, 2.3.1.-, 2.3.1.85
   3-Oxohexanoyl-[acyl-carrier protein] + H+ + NADPH ⇌ (R)-3-Hydroxyhexanoyl-[acyl-carrier protein] + NADP+  (cytosol)
   Genes: Psychrobacter_sp._S23_bc19__testmultiplegenomes.RAST.CDS.2200 or Psychrobacter_sp._S23_bc19__testmultiplegenomes.RAST.CDS.1958 or Psychrobacter_sp._S23_bc19__testmultiplegenomes.RAST.CDS.2334

107. 3-hydroxyacyl-[acyl-carrier-protein] dehydratase (n-C6:0), EC 2.3.1.-, 2.3.1.85, 2.3.1.86
   (R)-3-Hydroxyhexanoyl-[acyl-carrier protein] → H2O + trans-Hex-2-enoyl-[acyl-carrier protein]  (cytosol)
   Genes: Psychrobacter_sp._S23_bc19__testmultiplegenomes.RAST.CDS.630

108. enoyl-[acyl-carrier-protein] reductase (NADH) (n-C6:0), EC 2.3.1.-
   H+ + NADH + trans-Hex-2-enoyl-[acyl-carrier protein] → Hexanoyl-ACP (n-C6:0ACP) + NAD+  (cytosol)
   Genes: Psychrobacter_sp._S23_bc19__testmultiplegenomes.RAST.CDS.1413

109. 3-oxoacyl-[acyl-carrier-protein] synthase (n-C8:0), EC 2.3.1.86
   H+ + Hexanoyl-ACP (n-C6:0ACP) + Malonyl-[acyl-carrier protein] → 3-Oxooctanoyl-[acyl-carrier protein] + acyl carrier protein + CO2  (cytosol)
   Genes: Psychrobacter_sp._S23_bc19__testmultiplegenomes.RAST.CDS.1958 or Psychrobacter_sp._S23_bc19__testmultiplegenomes.RAST.CDS.115 or Psychrobacter_sp._S23_bc19__testmultiplegenomes.RAST.CDS.22

110. 3-oxoacyl-[acyl-carrier-protein] reductase (n-C8:0), EC 1.1.1.100, 2.3.1.-, 2.3.1.85
   3-Oxooctanoyl-[acyl-carrier protein] + H+ + NADPH ⇌ (R)-3-Hydroxyoctanoyl-[acyl-carrier protein] + NADP+  (cytosol)
   Genes: Psychrobacter_sp._S23_bc19__testmultiplegenomes.RAST.CDS.2200 or Psychrobacter_sp._S23_bc19__testmultiplegenomes.RAST.CDS.1958 or Psychrobacter_sp._S23_bc19__testmultiplegenomes.RAST.CDS.2334

111. 3-hydroxyacyl-[acyl-carrier-protein] dehydratase (n-C8:0), EC 2.3.1.-, 2.3.1.85, 2.3.1.86
   (R)-3-Hydroxyoctanoyl-[acyl-carrier protein] → H2O + trans-Oct-2-enoyl-[acyl-carrier protein]  (cytosol)
   Genes: Psychrobacter_sp._S23_bc19__testmultiplegenomes.RAST.CDS.630

112. enoyl-[acyl-carrier-protein] reductase (NADH) (n-C8:0), EC 2.3.1.-
   H+ + NADH + trans-Oct-2-enoyl-[acyl-carrier protein] → NAD+ + Octanoyl-ACP (n-C8:0ACP)  (cytosol)
   Genes: Psychrobacter_sp._S23_bc19__testmultiplegenomes.RAST.CDS.1413

113. 3-oxoacyl-[acyl-carrier-protein] synthase (n-C10:0), EC 2.3.1.86
   H+ + Malonyl-[acyl-carrier protein] + Octanoyl-ACP (n-C8:0ACP) → 3-Oxodecanoyl-[acyl-carrier protein] + acyl carrier protein + CO2  (cytosol)
   Genes: Psychrobacter_sp._S23_bc19__testmultiplegenomes.RAST.CDS.1958 or Psychrobacter_sp._S23_bc19__testmultiplegenomes.RAST.CDS.115 or Psychrobacter_sp._S23_bc19__testmultiplegenomes.RAST.CDS.22

114. 3-oxoacyl-[acyl-carrier-protein] reductase (n-C10:0), EC 1.1.1.100, 2.3.1.-, 2.3.1.85
   3-Oxodecanoyl-[acyl-carrier protein] + H+ + NADPH ⇌ (R)-3-Hydroxydecanoyl-[acyl-carrier protein] + NADP+  (cytosol)
   Genes: Psychrobacter_sp._S23_bc19__testmultiplegenomes.RAST.CDS.2200 or Psychrobacter_sp._S23_bc19__testmultiplegenomes.RAST.CDS.1958 or Psychrobacter_sp._S23_bc19__testmultiplegenomes.RAST.CDS.2334

115. enoyl-[acyl-carrier-protein] reductase (NADPH) (n-C8:0), EC 2.3.1.86
   H+ + NADPH + trans-Oct-2-enoyl-[acyl-carrier protein] → NADP+ + Octanoyl-ACP (n-C8:0ACP)  (cytosol)
   Genes: Psychrobacter_sp._S23_bc19__testmultiplegenomes.RAST.CDS.1958

116. enoyl-[acyl-carrier-protein] reductase (NADPH) (n-C6:0), EC 2.3.1.86
   H+ + NADPH + trans-Hex-2-enoyl-[acyl-carrier protein] → Hexanoyl-ACP (n-C6:0ACP) + NADP+  (cytosol)
   Genes: Psychrobacter_sp._S23_bc19__testmultiplegenomes.RAST.CDS.1958

117. enoyl-[acyl-carrier-protein] reductase (NADPH) (n-C4:0), EC 2.3.1.86
   But-2-enoyl-[acyl-carrier protein] + H+ + NADPH → Butyryl-ACP (n-C4:0ACP) + NADP+  (cytosol)
   Genes: Psychrobacter_sp._S23_bc19__testmultiplegenomes.RAST.CDS.1958

Subsystem: Fatty acid synthesis